# Cardiolipin Biosynthesis CL(i-13:0/i-14:0/i-22:0/a-15:0) (SMP0057828, PW058753)

Organism: Homo sapiens
Category: Disease

## Reactions
1. NADH + Dihydroxyacetone phosphate + Hydrogen Ion => NAD + Glycerol 3-phosphate; catalysed by Glycerol-3-phosphate dehydrogenase [NAD(+)], cytoplasmic (GPD1)
2. Isotridecanoyl-CoA + Glycerol 3-phosphate => Coenzyme A + LPA(i-13:0/0:0); catalysed by Glycerol-3-phosphate acyltransferase 1, mitochondrial (GPAM)
3. LPA(i-13:0/0:0) + Isotetradecanoyl-CoA => Coenzyme A + PA(i-13:0/i-14:0); catalysed by 1-acyl-sn-glycerol-3-phosphate acyltransferase epsilon (AGPAT5)
4. Cytidine triphosphate + PA(i-13:0/i-14:0) => CDP-DG(i-13:0/i-14:0) + Pyrophosphate; catalysed by Phosphatidate cytidylyltransferase 2 (CDS2); EC 2.7.7.41
5. CDP-DG(i-13:0/i-14:0) + Glycerol 3-phosphate => Cytidine monophosphate + PGP(i-13:0/i-14:0); catalysed by CDP-diacylglycerol--glycerol-3-phosphate 3-phosphatidyltransferase, mitochondrial (PGS1); EC 2.7.8.5
6. Water + PGP(i-13:0/i-14:0) => Phosphate + PG(i-13:0/i-14:0); catalysed by Phosphatidylglycerophosphatase and protein-tyrosine phosphatase 1 (PTPMT1)
7. CDP-DG(i-22:0/a-15:0) + PG(i-13:0/i-14:0) => Cytidine monophosphate + CL(i-13:0/i-14:0/i-22:0/a-15:0); catalysed by Cardiolipin synthase (CRLS1)

## Linked pathways
Glycolysis via Dihydroxyacetone phosphate

## Proteins
Phosphatidate cytidylyltransferase 2 (CDS2, O95674); Cardiolipin synthase (CRLS1, Q9UJA2); CDP-diacylglycerol--glycerol-3-phosphate 3-phosphatidyltransferase, mitochondrial (PGS1, Q32NB8); Glycerol-3-phosphate acyltransferase 1, mitochondrial (GPAM, Q9HCL2); Glycerol-3-phosphate dehydrogenase [NAD(+)], cytoplasmic (GPD1, P21695); Phosphatidylglycerophosphatase and protein-tyrosine phosphatase 1 (PTPMT1, Q8WUK0); 1-acyl-sn-glycerol-3-phosphate acyltransferase epsilon (AGPAT5, Q9NUQ2)

## Metabolites
CDP-DG(i-13:0/i-14:0); CDP-DG(i-22:0/a-15:0); CL(i-13:0/i-14:0/i-22:0/a-15:0); Coenzyme A; Cytidine monophosphate; Cytidine triphosphate; Dihydroxyacetone phosphate; Glycerol 3-phosphate; Hydrogen Ion; Isotetradecanoyl-CoA; Isotridecanoyl-CoA; LPA(i-13:0/0:0); NAD; NADH; PA(i-13:0/i-14:0); PG(i-13:0/i-14:0); PGP(i-13:0/i-14:0); Phosphate; Pyrophosphate; Water

## Description
Cardiolipin (CL) is an important component of the inner mitochondrial membrane where it constitutes about 20% of the total lipid composition. It is essential for the optimal function of numerous enzymes that are involved in mitochondrial energy metabolism. (Wikipedia) Cardiolipin biosynthesis occurs mainly in the mitochondria, but there also exists an alternative synthesis route for CDP-diacylglycerol that takes place in the endoplasmic reticulum. This second route may supplement this pathway. All membrane-localized enzymes are coloured dark green in the image. First, dihydroxyacetone phosphate (or glycerone phosphate) from glycolysis is used by the cytosolic enzyme glycerol-3-phosphate dehydrogenase [NAD(+)] to synthesize sn-glycerol 3-phosphate. Second, the mitochondrial outer membrane enzyme glycerol-3-phosphate acyltransferase esterifies an acyl-group to the sn-1 position of sn-glycerol 3-phosphate to form 1-acyl-sn-glycerol 3-phosphate (lysophosphatidic acid or LPA). Third, the enzyme 1-acyl-sn-glycerol-3-phosphate acyltransferase converts LPA into phosphatidic acid (PA or 1,2-diacyl-sn-glycerol 3-phosphate) by esterifying an acyl-group to the sn-2 position of the glycerol backbone. PA is then transferred to the inner mitochondrial membrane to continue cardiolipin synthesis. Fourth, magnesium-dependent phosphatidate cytidylyltransferase catalyzes the conversion of PA into CDP-diacylglycerol. Fifth, CDP-diacylglycerol--glycerol-3-phosphate 3-phosphatidyltransferase synthesizes phosphatidylglycerophosphate (PGP). Sixth, phosphatidylglycerophosphatase and protein-tyrosine phosphatase dephosphorylates PGP to form phosphatidylglycerol (PG). Last, cardiolipin synthase catalyzes the synthesis of cardiolipin by transferring a phosphatidyl group from a second CDP-diacylglycerol to PG. It requires a divalent metal cation cofactor. Newly synthesized cardiolipins undergo remodeling, a process carried out by the enzyme tafazzin. A mutated tafazzin gene disrupts this post-synthetic remodeling and causes Barth syndrome (BTHS), an X-linked human disease (PMID: 16973164). BTHS patients seem to lack acyl specificity and consequently, many potential cardiolipin species can exist (PMID: 16226238).

## References
PMID 16678169, PMID 21173190, PMID 22409430, PMID 18238778, PMID 16460752, PMID 24549054, PMID 7772607, PMID 14702039, PMID 17974005